Phenylalanine metabolism in Streptococcus intermedius F0413
Subsystem of AGORA2 Streptococcus intermedius F0413, a genome-scale metabolic model of Streptococcus intermedius F0413, version 2.01. It holds 12 reactions and 17 genes.

- D-Erythrose 4-phosphate + H2O + Phosphoenolpyruvate -> 2-Dehydro-3-deoxy-D-arabino-heptonate 7-phosphate + phosphate in the cytosol. 3-deoxy-D-arabino-heptulosonate 7-phosphate synthetase (EC 4.1.2.15), encoded by unknown gene and HMPREF9177_RS06820 and unknown gene. MetaNetX MNXR1486.
- 2-Dehydro-3-deoxy-D-arabino-heptonate 7-phosphate -> 3-Dehydroquinate + phosphate in the cytosol. 3-dehydroquinate synthase (EC 4.2.3.4), encoded by HMPREF9177_RS03410 or WP_003073081.1. MetaNetX MNXR1594.
- 3-Dehydroquinate -> 3-Dehydroshikimate + H2O in the cytosol. 3-dehydroquinate dehydratase, irreversible (EC 4.2.1.10), encoded by HMPREF9177_RS03420. MetaNetX MNXR55233.
- 3-Dehydroshikimate + H+ + NADPH <-> NADP+ + Shikimate in the cytosol. shikimate dehydrogenase (EC 1.1.1.25), encoded by HMPREF9177_RS03415 or WP_003073083.1. MetaNetX MNXR55917.
- ATP + Shikimate -> ADP + H+ + Shikimate 5-phosphate in the cytosol. shikimate kinase (EC 2.7.1.71), encoded by 883167.4.690_1.peg. MetaNetX MNXR4842.
- Phosphoenolpyruvate + Shikimate 5-phosphate <-> 5-O-(1-Carboxyvinyl)-3-phosphoshikimate + phosphate in the cytosol. 3-phosphoshikimate 1-carboxyvinyltransferase (EC 2.5.1.19), encoded by 883167.4.691.peg. MetaNetX MNXR4464.
- 5-O-(1-Carboxyvinyl)-3-phosphoshikimate -> chorismate + phosphate in the cytosol. chorismate synthase (EC 4.2.3.5), encoded by 883167.4.696_9.peg or 883167.4.697_9.peg. MetaNetX MNXR1160.
- chorismate -> Prephenate in the cytosol. chorismate mutase (EC 5.4.99.5), encoded by 883167.4.606_10.peg. MetaNetX MNXR1159.
- L-Arogenate + Oxaloacetate <-> L-aspartate + Prephenate in the cytosol. L-arogenate:2-oxoglutarate aminotransferase (EC 2.6.1.57), encoded by 883167.4.1728_18.peg or 883167.4.545_21.peg or 883167.4.926_21.peg. MetaNetX MNXR8691.
- H+ + Prephenate -> CO2 + H2O + keto-phenylpyruvate in the cytosol. prephenate dehydratase (EC 4.2.1.51), encoded by 883167.4.689_13.peg. MetaNetX MNXR4404.
- 2-Oxoglutarate + L-phenylalanine <-> L-glutamate + keto-phenylpyruvate in the cytosol. Phenylalanine Transaminase (EC 2.6.1.1, 2.6.1.42, 2.6.1.5, 2.6.1.57, 2.6.1.58, 2.6.1.9), encoded by 883167.4.1728_18.peg or 883167.4.545_21.peg or 883167.4.926_21.peg. Rhea 25155; KEGG R00694; MetaNetX MNXR102631.
- H+ + L-phenylalanine -> CO2 + 2-phenylethanamine in the cytosol. L-Phenylalanine Carboxy-Lyase (EC 4.1.1.28, 4.1.1.53), encoded by WP_003073115.1 or HMPREF9177_RS03500. Rhea 19720; KEGG R00699; MetaNetX MNXR102650.